A KEGG organism pathway
Organism: Burkholderia sp. PAMC 26561 (Prokaryotes > Bacteria > Betaproteobacteria > Burkholderia)
The steps and any description are KEGG's general ones. This genome's genes are matched to them by orthology.

Reactions
  UDP-glucose => UDP-glucuronate. UDP-glucose + H2O + 2 NAD+ <=> UDP-glucuronate + 2 NADH + 2 H+ (R00286, EC 1.1.1.22). Catalysed by UDPglucose 6-dehydrogenase: AXG89_01460, AXG89_02065.
  L-Gulonate <=> L-Gulono-1,4-lactone. L-Gulono-1,4-lactone + H2O <=> L-Gulonate (R02933, EC 3.1.1.17). Catalysed by gluconolactonase: AXG89_18555, AXG89_40650.
  L-Galactose => L-Galactono-1,4-lactone. L-Galactose + NAD+ <=> L-Galactono-1,4-lactone + NADH + H+ (R07675, EC 1.1.1.122). Catalysed by D-threo-aldose 1-dehydrogenase: AXG89_19555.
  D-Glucuronolactone <=> D-Glucarate. D-Glucuronolactone + NAD+ + 2 H2O <=> D-Glucarate + NADH + H+ (R02957, EC 1.2.1.3). Catalysed by aldehyde dehydrogenase (NAD+): AXG89_01675, AXG89_07540, AXG89_17665, AXG89_35590, AXG89_39525, AXG89_39610.
  D-Glucarate <=> 5-Dehydro-4-deoxy-D-glucarate. D-Glucarate <=> 5-Dehydro-4-deoxy-D-glucarate + H2O (R02752, EC 4.2.1.40). Catalysed by glucarate dehydratase: gudD (AXG89_18660).
  5-Dehydro-4-deoxy-D-glucarate <=> 2,5-Dioxopentanoate. 5-Dehydro-4-deoxy-D-glucarate <=> 2,5-Dioxopentanoate + H2O + CO2 (R02279, EC 4.2.1.41). Catalysed by 5-dehydro-4-deoxyglucarate dehydratase: AXG89_01195.
  2,5-Dioxopentanoate <=> 2-Oxoglutarate. 2,5-Dioxopentanoate + NADP+ + H2O <=> 2-Oxoglutarate + NADPH + H+ (R00264, EC 1.2.1.26, 1.2.1.3). Catalysed by aldehyde dehydrogenase (NAD+): AXG89_01675, AXG89_07540, AXG89_17665, AXG89_35590, AXG89_39525, AXG89_39610; 2,5-dioxopentanoate dehydrogenase: AXG89_18560, AXG89_22225.
  5-Dehydro-4-deoxy-D-glucarate <=> 2-Hydroxy-3-oxopropanoate + Pyruvate. 5-Dehydro-4-deoxy-D-glucarate <=> Pyruvate + 2-Hydroxy-3-oxopropanoate (R02754, EC 4.1.2.20). Catalysed by 2-dehydro-3-deoxyglucarate aldolase: AXG89_06080, AXG89_15865.
  2-Hydroxy-3-oxopropanoate + Pyruvate <=> 2-Dehydro-3-deoxy-D-glucarate (R03277, EC 4.1.2.20). Catalysed by 2-dehydro-3-deoxyglucarate aldolase: AXG89_06080, AXG89_15865.
  D-Glucarate <=> 2-Dehydro-3-deoxy-D-glucarate. D-Glucarate <=> 2-Dehydro-3-deoxy-D-glucarate + H2O (R08056, EC 4.2.1.40). Catalysed by glucarate dehydratase: gudD.
  2-Dehydro-3-deoxy-L-arabinonate <=> 2,5-Dioxopentanoate. 2-Dehydro-3-deoxy-L-arabinonate <=> 2,5-Dioxopentanoate + H2O (R02278, EC 4.2.1.43). Catalysed by 2-keto-3-deoxy-L-arabinonate dehydratase: AXG89_11870, AXG89_22230.
  D-Galacturonate => D-Galactaro-1,5-lactone. D-Galacturonate + NAD+ <=> D-Galactaro-1,5-lactone + NADH + H+ (R10841, EC 1.1.1.203). Catalysed by uronate dehydrogenase: AXG89_15835.
  D-Galactaro-1,5-lactone <=> D-Galactaro-1,4-lactone (R10846, EC 5.4.1.4). Catalysed by D-galactarolactone isomerase: AXG89_13020.
  L-Arabinose <=> L-Arabinono-1,4-lactone. L-Arabinose + NAD+ <=> L-Arabinono-1,4-lactone + NADH + H+ (R01757, EC 1.1.1.376). Catalysed by L-arabinose 1-dehydrogenase: AXG89_41345.
  L-Arabinono-1,4-lactone <=> L-Arabinonate. L-Arabinono-1,4-lactone + H2O <=> L-Arabinonate (R02526, EC 3.1.1.15). Catalysed by L-arabinonolactonase: AXG89_03115.
  L-Arabinonate <=> 2-Dehydro-3-deoxy-L-arabinonate. L-Arabinonate <=> 2-Dehydro-3-deoxy-L-arabinonate + H2O (R02522, EC 4.2.1.25). Catalysed by L-arabonate dehydrase: AXG89_11865, AXG89_41350.
  D-Galactarate <=> 5-Dehydro-4-deoxy-D-glucarate. D-Galactarate <=> 5-Dehydro-4-deoxy-D-glucarate + H2O (R05608, EC 4.2.1.42). Catalysed by galactarate dehydratase: garD (AXG89_17700).
  L-Arabinose <=> L-Arabinono-1,4-lactone. L-Arabinose + NADP+ <=> L-Arabinono-1,4-lactone + NADPH + H+ (R10787, EC 1.1.1.376). Catalysed by L-arabinose 1-dehydrogenase: AXG89_41345.

Compounds on the reference map, across all species
Pyruvate; 2-Oxoglutarate; UDP-glucose; Ascorbate; GDP-mannose; myo-Inositol; UDP-glucuronate; D-Glucuronate; D-Arabinose; D-Xylulose 5-phosphate; L-Arabinose; D-Galacturonate; 2,5-Dioxopentanoate; L-Arabinonate; D-Tagaturonate; UDP-D-galacturonate; 3-Dehydro-L-gulonate; D-Arabinono-1,4-lactone; 5-Dehydro-4-deoxy-D-glucarate; 2-Dehydro-3-deoxy-L-arabinonate; L-Gulonate; D-Glucarate; D-Arabinonate; D-Galactarate; L-Gulono-1,4-lactone; Monodehydroascorbate; L-Ribulose 5-phosphate; L-Arabinono-1,4-lactone; L-Galactono-1,4-lactone; 2-Hydroxy-3-oxopropanoate; Threonate; L-Galactose; GDP-L-galactose; D-Glucuronolactone; beta-D-Glucuronoside; 3-Dehydro-L-threonate; L-xylo-Hexulonolactone; L-Xylulose 5-phosphate; 2-Dehydro-3-deoxy-D-xylonate; 2-Dehydro-3-deoxy-D-glucarate; 1-Phospho-alpha-D-galacturonate; (4R,5S)-4,5,6-Trihydroxy-2,3-dioxohexanoate; D-Glucuronate 1-phosphate; L-Xylonate; L-Lyxonate; Dehydroascorbate; Dehydro-D-arabinono-1,4-lactone; 3-Dehydro-L-gulonate 6-phosphate; L-Gulose; L-Gulose 1-phosphate; GDP-L-gulose; beta-L-Galactose 1-phosphate; L-Galactonate; L-Ascorbate 6-phosphate; D-Galactaro-1,5-lactone; D-Galactaro-1,4-lactone; L-Galactono-1,5-lactone

This pathway is Ascorbate and aldarate metabolism - Burkholderia sp. PAMC 26561.
KEGG pathway bum00053
Class: Metabolism > Carbohydrate metabolism

Related pathways
  Citrate cycle (TCA cycle); Pentose and glucuronate interconversions; Fructose and mannose metabolism; Amino sugar and nucleotide sugar metabolism; Glyoxylate and dicarboxylate metabolism
